Fatty acid activation in an organism or community that the file does not name
Subsystem of 1350 (emmaatlls/git_repository_emma), a genome-scale metabolic model of an organism or community that the file does not name. It holds 8 reactions and 1 gene.
The model file names no subsystems; reactions are grouped by the subsystem or pathway that their identifiers have in BiGG, VMH, KEGG or MetaCyc, so a group may be only a fragment of its pathway.

1. Fatty acid  CoA ligase  hexadecanoate, EC 6.2.1.3
   ATP + CoA + Hexadecanoate (n-C16:0) => AMP + Palmitoyl-CoA (n-C16:0CoA) + Diphosphate  (cytosol)
   Genes: PHODBB_02431
   Rhea 30751, 30752; KEGG R01280; MetaNetX MNXR99153

2. Fatty acid  CoA ligase  hexadecenoate
   ATP + CoA + Hexadecenoate (n-C16:1) => AMP + Hexadecenoyl-CoA (n-C16:1CoA) + Diphosphate  (cytosol)
   Genes: PHODBB_02431
   MetaNetX MNXR99156

3. Fatty acid  CoA ligase  octadecanoate, EC 6.2.1.3
   ATP + CoA + Octadecanoate (n-C18:0) => AMP + Diphosphate + Stearoyl-CoA (n-C18:0CoA)  (cytosol)
   Genes: PHODBB_02431
   Rhea 33615, 33616; MetaNetX MNXR99164

4. Fatty acid  CoA ligase  octadecenoate
   ATP + CoA + Octadecenoate (n-C18:1) => AMP + Octadecenoyl-CoA (n-C18:1CoA) + Diphosphate  (cytosol)
   Genes: PHODBB_02431
   MetaNetX MNXR99168

5. Fatty-acid--CoA ligase
   ATP + CoA + Vaccenic acid => AMP + Diphosphate + Vaccenyl coenzyme A  (cytosol)
   Genes: PHODBB_02431
   MetaNetX MNXR99170

6. Linoleic acid:CoA ligase (AMP-forming), EC 6.2.1.3
   ATP + CoA + Linoleic acid (all cis C18:2) n-6 => AMP + Linoleic coenzyme A + Diphosphate  (cytosol)
   Genes: PHODBB_02431
   Rhea 33651, 33652; MetaNetX MNXR99175

7. Fatty-acid--CoA ligase
   Arachidic acid + ATP + CoA <=> AMP + Arachidyl coenzyme A + Diphosphate  (cytosol)
   MetaNetX MNXR99181

8. Fatty-acid--CoA ligase (octanoate), EC 6.2.1.3
   ATP + CoA + Octanoate (n-C8:0) => AMP + Octanoyl-CoA (n-C8:0CoA) + Diphosphate  (cytosol)
   Genes: PHODBB_02431
   Rhea 33631, 33632; MetaNetX MNXR99205